Glutamicibacter_sp_S15_bc15_testmultiplegenomes (TheMEMOLab/SalmonMicrobialGenomeAtlas_SMGA): biotin biosynthesis I
Organism: an organism or community that the file does not name
4 reactions and 5 genes.
The model file names no subsystems; reactions are grouped by the subsystem or pathway that their identifiers have in BiGG, VMH, KEGG or MetaCyc, so a group may be only a fragment of its pathway.

- 2 S-Adenosyl-L-methionine + L-Cysteine + Dethiobiotin → 2 L-Methionine + L-Alanine + Biotin + 2 5'-Deoxyadenosine in the cytosol. biotin synthase (EC 2.8.1.6), encoded by Glutamicibacter_sp._S15_bc15__testmultiplegenomes.RAST.CDS.1569.
- H+ + NADPH + 3-Ketopimeloyl-ACP-methyl-esters ⇌ NADP+ + 3-hydroxypimeloyl-ACP-methyl-esters in the cytosol. 3 oxo pimeloyl acp methyl ester reductase (EC 1.1.1.100), encoded by Glutamicibacter_sp._S15_bc15__testmultiplegenomes.RAST.CDS.2330.
- Malonyl-[acyl-carrier protein] + Malonyl-acp-methyl-ester ⇌ CO2 + ACP + 3-Ketoglutaryl-ACP-methyl-ester in the cytosol. 3 oxo glutaryl acp methyl ester synthase, encoded by Glutamicibacter_sp._S15_bc15__testmultiplegenomes.RAST.CDS.1689 or (Glutamicibacter_sp._S15_bc15__testmultiplegenomes.RAST.CDS.2265 or Glutamicibacter_sp._S15_bc15__testmultiplegenomes.RAST.CDS.2266).
- H+ + NADPH + 3-Ketoglutaryl-ACP-methyl-ester ⇌ NADP+ + 3-Hydroxyglutaryl-ACP-methyl-ester in the cytosol. 3 oxo glutaryl acp methyl ester reductase (EC 1.1.1.100), encoded by Glutamicibacter_sp._S15_bc15__testmultiplegenomes.RAST.CDS.2330.

Genes: Glutamicibacter_sp._S15_bc15__testmultiplegenomes.RAST.CDS.1569, Glutamicibacter_sp._S15_bc15__testmultiplegenomes.RAST.CDS.2330, Glutamicibacter_sp._S15_bc15__testmultiplegenomes.RAST.CDS.1689, Glutamicibacter_sp._S15_bc15__testmultiplegenomes.RAST.CDS.2265, Glutamicibacter_sp._S15_bc15__testmultiplegenomes.RAST.CDS.2266